Methionine and cysteine metabolism in Helicobacter pylori GAM115Ai
Subsystem of AGORA2 Helicobacter pylori GAM115Ai, a genome-scale metabolic model of Helicobacter pylori GAM115Ai, version 2.01. It holds 13 reactions and 11 genes.
Reactions are grouped by the subsystem they have in other AGORA2 strains.

1. 3-Mercaptopyruvate:Cyanide Sulfurtransferase, EC 2.8.1.2
   3-mercaptopyruvate + Sulfite → Pyruvate + thiosulfate(2-)  (cytoplasm)
   Genes: HMPREF1397_RS07075 or WP_025452913.1 or WP_001155627.1

2. 3-Mercaptopyruvate Sulfurtransferase, EC 2.8.1.2
   hydrogen cyanide + 3-mercaptopyruvate → H+ + Pyruvate + thiocyanate  (cytoplasm)
   Genes: WP_001155627.1 or HMPREF1397_RS07075 or WP_025452913.1

3. L-methionine-S-oxide reductase, reversible, EC 1.8.4.13, 1.8.4.14
   L-Methionine Sulfoxide + Reduced thioredoxin ⇌ H2O + L-methionine + Oxidized thioredoxin  (cytoplasm)
   Genes: HMPREF1397_RS09675

4. Methionine Adenosyltransferase, EC 2.5.1.6
   ATP + H2O + L-methionine → S-Adenosyl-L-methionine + phosphate + Diphosphate  (cytoplasm)
   Genes: HMPREF1397_RS09530

5. S-ribosylhomocysteine cleavage enzyme, EC 4.4.1.21
   S-Ribosyl-L-homocysteine → 4,5-dihydroxy-2,3-pentanedione + L-homocysteine  (cytoplasm)
   Genes: HMPREF1397_RS09250

6. Cystathionine Beta-Synthase, EC 4.2.1.22
   L-homocysteine + L-serine → L-cystathionine + H2O  (cytoplasm)
   Genes: 1159025.3.689_8.peg

7. Cystathionine G-Lyase, EC 4.4.1.1
   L-cystathionine + H2O → 2-Oxobutanoate + L-cysteine + Ammonium  (cytoplasm)
   Genes: HMPREF1397_RS09255

8. O-succinylhomoserine lyase (elimination), reversible, EC 4.2.99.9
   H2O + O-Succinyl-L-homoserine ⇌ 2-Oxobutanoate + H+ + Ammonium + Succinate  (cytoplasm)
   Genes: WP_025453005.1

9. O-succinylhomoserine lyase reversible, EC 4.2.99.9
   L-cysteine + O-Succinyl-L-homoserine ⇌ L-cystathionine + H+ + Succinate  (cytoplasm)
   Genes: WP_025453005.1

10. Cysteine Desulfhydrase, EC 4.4.1.1
   L-cysteine + H2O → Hydrogen sulfide + Ammonium + Pyruvate  (cytoplasm)
   Genes: HMPREF1397_RS09255

11. cysteine synthase, EC 2.5.1.47
   O-Acetyl-L-serine + Hydrogen sulfide → Acetate + L-cysteine + H+  (cytoplasm)
   Genes: 1159025.3.689_8.peg

12. Serine acetyltransferase (EC 2.3.1.30)
   Acetyl-CoA + L-serine → O-Acetyl-L-serine + CoA  (cytoplasm)
   Genes: 1159025.3.542_1.peg

13. L-Serine Ammonia-Lyase Ec:4.3.1.17
   L-serine → Ammonium + Pyruvate  (cytoplasm)
   Genes: HMPREF1397_RS10235 and HMPREF1397_RS10235

Genes: HMPREF1397_RS09255, 1159025.3.689_8.peg, HMPREF1397_RS07075, WP_025452913.1, WP_001155627.1, HMPREF1397_RS09530, HMPREF1397_RS09675, HMPREF1397_RS09250, 1159025.3.542_1.peg, WP_025453005.1, HMPREF1397_RS10235